One subsystem of SRR9222105.asm1 (Gibbons-Lab/2021_microbiome_course_data), a genome-scale metabolic model of an organism or community that the file does not name: 4 reactions and 3 genes.
The model file names no subsystems; reactions are grouped by the subsystem or pathway that their identifiers have in BiGG, VMH, KEGG or MetaCyc, so a group may be only a fragment of its pathway.

1. Galactose-6-phosphate isomerase
   D-Galactose 6-phosphate ⇌ D-Tagatose 6-phosphate  (cytosol)
   Genes: k141_49_24
   MetaNetX MNXR99928

2. CT6PT
   CTP + D-Tagatose 6-phosphate → CDP + H+ + D-Tagatose 1,6-biphosphate  (cytosol)
   Genes: k141_30_364

3. IT6PT
   ITP + D-Tagatose 6-phosphate → H+ + IDP + D-Tagatose 1,6-biphosphate  (cytosol)
   Genes: k141_4_102

4. UT6PT
   D-Tagatose 6-phosphate + UTP → H+ + D-Tagatose 1,6-biphosphate + UDP  (cytosol)
   Genes: k141_30_364

Subsystem: Galactose metabolism